# Metabolic pathways - Mycolicibacterium helvum (part 4 of 10)
KEGG pathway mhev01100
Organism: Mycolicibacterium helvum (Prokaryotes > Bacteria > Actinomycetota > Mycolicibacterium)
The steps and any description are KEGG's general ones. This genome's genes are matched to them by orthology.

## Proline metabolism (module M00972, complete in this genome)
1. L-Ornithine <=> L-Glutamate 5-semialdehyde. L-Ornithine + 2-Oxoglutarate <=> L-Glutamate 5-semialdehyde + L-Glutamate (R00667, EC 2.6.1.13). Catalysed by ornithine--oxo-acid transaminase: rocD (MHEL_11970).
2. L-Glutamate 5-semialdehyde <=> (S)-1-Pyrroline-5-carboxylate. L-Glutamate 5-semialdehyde <=> (S)-1-Pyrroline-5-carboxylate + H2O (R03314). Non-enzymatic.
3. (S)-1-Pyrroline-5-carboxylate <=> L-Proline. L-Proline + NAD+ <=> (S)-1-Pyrroline-5-carboxylate + NADH + H+ (R01248, EC 1.5.1.2). Catalysed by pyrroline-5-carboxylate reductase: proC (MHEL_14590). Alternatively: L-Proline + NADP+ <=> (S)-1-Pyrroline-5-carboxylate + NADPH + H+ (R01251, EC 1.5.1.2). Catalysed by pyrroline-5-carboxylate reductase: proC.
4. L-Proline <=> (S)-1-Pyrroline-5-carboxylate. L-Proline + Quinone <=> (S)-1-Pyrroline-5-carboxylate + Hydroquinone (R01253, EC 1.5.5.2). Catalysed by proline dehydrogenase: MHEL_08600.

## Serine biosynthesis, glycerate-3P => serine (module M00020, complete in this genome)
1. 3-Phospho-D-glycerate <=> 3-Phosphonooxypyruvate. 3-Phospho-D-glycerate + NAD+ <=> 3-Phosphonooxypyruvate + NADH + H+ (R01513, EC 1.1.1.95). Catalysed by D-3-phosphoglycerate dehydrogenase / 2-oxoglutarate reductase: serA_2 (MHEL_42460).
2. 3-Phosphonooxypyruvate <=> O-Phospho-L-serine. O-Phospho-L-serine + 2-Oxoglutarate <=> 3-Phosphonooxypyruvate + L-Glutamate (R04173, EC 2.6.1.52). Catalysed by phosphoserine aminotransferase: serC (MHEL_30630).
3. O-Phospho-L-serine <=> L-Serine. O-Phospho-L-serine + H2O <=> L-Serine + Orthophosphate (R00582, EC 3.1.3.3). Catalysed by phosphoserine phosphatase: serB (MHEL_41810).

## C10-C20 isoprenoid biosynthesis, bacteria (module M00364, complete in this genome)
1. Dimethylallyl diphosphate + Isopentenyl diphosphate <=> Geranyl diphosphate. Dimethylallyl diphosphate + Isopentenyl diphosphate <=> Diphosphate + Geranyl diphosphate (R01658, EC 2.5.1.1). Catalysed by geranylgeranyl diphosphate synthase, type I: MHEL_34620, MHEL_58510; geranylgeranyl diphosphate synthase, type II: MHEL_33930.
2. Geranyl diphosphate + Isopentenyl diphosphate <=> trans,trans-Farnesyl diphosphate. Geranyl diphosphate + Isopentenyl diphosphate <=> Diphosphate + trans,trans-Farnesyl diphosphate (R02003, EC 2.5.1.10). Catalysed by geranylgeranyl diphosphate synthase, type I: MHEL_34620, MHEL_58510; geranylgeranyl diphosphate synthase, type II: MHEL_33930.
3. trans,trans-Farnesyl diphosphate + Isopentenyl diphosphate <=> Geranylgeranyl diphosphate. trans,trans-Farnesyl diphosphate + Isopentenyl diphosphate <=> Diphosphate + Geranylgeranyl diphosphate (R02061, EC 2.5.1.29). Catalysed by geranylgeranyl diphosphate synthase, type I: MHEL_34620, MHEL_58510; geranylgeranyl diphosphate synthase, type II: MHEL_33930.

## Proline biosynthesis, glutamate => proline (module M00015, complete in this genome)
1. L-Glutamate <=> L-Glutamyl 5-phosphate. ATP + L-Glutamate <=> ADP + L-Glutamyl 5-phosphate (R00239, EC 2.7.2.11). Catalysed by glutamate 5-kinase: proB (MHEL_02010).
2. L-Glutamyl 5-phosphate <=> L-Glutamate 5-semialdehyde. L-Glutamate 5-semialdehyde + Orthophosphate + NADP+ <=> L-Glutamyl 5-phosphate + NADPH + H+ (R03313, EC 1.2.1.41). Catalysed by glutamate-5-semialdehyde dehydrogenase: proA (MHEL_01860).
3. L-Glutamate 5-semialdehyde <=> (S)-1-Pyrroline-5-carboxylate. L-Glutamate 5-semialdehyde <=> (S)-1-Pyrroline-5-carboxylate + H2O (R03314). Non-enzymatic.
4. (S)-1-Pyrroline-5-carboxylate <=> L-Proline. Reaction R01251 (proC), as in step 3 of module M00972.

## Acylglycerol degradation (module M00098, complete in this genome)
1. Triacylglycerol <=> 1,2-Diacyl-sn-glycerol. Triacylglycerol + H2O <=> 1,2-Diacyl-sn-glycerol + Fatty acid (R02250, EC 3.1.1.3). Catalysed by triacylglycerol lipase: MHEL_26490.
2. 1,2-Diacyl-sn-glycerol <=> 1-Acylglycerol. 1,2-Diacyl-sn-glycerol + H2O <=> 1-Acylglycerol + Fatty acid (R02687, EC 3.1.1.3). Catalysed by triacylglycerol lipase: MHEL_26490.
3. 1-Acylglycerol <=> Glycerol. 1-Acylglycerol + H2O <=> Glycerol + Fatty acid (R01351, EC 3.1.1.23). Catalysed by acylglycerol lipase: MHEL_19660.

## Propanoyl-CoA metabolism, propanoyl-CoA => succinyl-CoA (module M00741, complete in this genome)
1. Propanoyl-CoA <=> (S)-Methylmalonyl-CoA. ATP + Propanoyl-CoA + HCO3- <=> ADP + Orthophosphate + (S)-Methylmalonyl-CoA (R01859, EC 6.4.1.3). Catalysed by acetyl-CoA/propionyl-CoA/long-chain acyl-CoA carboxylase, biotin carboxylase, biotin carboxyl carrier protein: MHEL_35860; acetyl-CoA/propionyl-CoA carboxylase carboxyl transferase subunit: accD6; propionyl-CoA/long-chain acyl-CoA carboxylase carboxyl transferase subunit: MHEL_35920; acyl-CoA carboxylase epsilon subunit: MHEL_35910.
2. (S)-Methylmalonyl-CoA <=> (R)-Methylmalonyl-CoA. (R)-Methylmalonyl-CoA <=> (S)-Methylmalonyl-CoA (R02765, EC 5.1.99.1). Catalysed by methylmalonyl-CoA/ethylmalonyl-CoA epimerase: mce (MHEL_06350).
3. (R)-Methylmalonyl-CoA <=> Succinyl-CoA (R00833, EC 5.4.99.2). Catalysed by methylmalonyl-CoA mutase: mutA (MHEL_49010), MHEL_49020; methylmalonyl-CoA mutase, N-terminal domain: MHEL_05830; methylmalonyl-CoA mutase, C-terminal domain: MHEL_05820.

## Phosphatidylethanolamine (PE) biosynthesis, PA => PS => PE (module M00093, complete in this genome)
1. Phosphatidate <=> CDP-diacylglycerol. CTP + Phosphatidate <=> Diphosphate + CDP-diacylglycerol (R01799, EC 2.7.7.41). Catalysed by phosphatidate cytidylyltransferase: cdsA (MHEL_44050).
2. CDP-diacylglycerol <=> Phosphatidylserine. CDP-diacylglycerol + L-Serine <=> CMP + Phosphatidylserine (R01800, EC 2.7.8.8). Catalysed by CDP-diacylglycerol---serine O-phosphatidyltransferase: pssA (MHEL_15400).
3. Phosphatidylserine <=> Phosphatidylethanolamine. Phosphatidylserine <=> Phosphatidylethanolamine + CO2 (R02055, EC 4.1.1.65). Catalysed by phosphatidylserine decarboxylase: psd (MHEL_15390).

## GDP-Man biosynthesis, Fru-6P => GDP-Man (module M01000, complete in this genome)
1. D-Fructose 6-phosphate <=> D-Mannose 6-phosphate. D-Mannose 6-phosphate <=> D-Fructose 6-phosphate (R00772, EC 5.3.1.8). Catalysed by mannose-6-phosphate isomerase: manA (MHEL_36310).
2. D-Mannose 6-phosphate <=> D-Mannose 1-phosphate (R01818, EC 5.4.2.8). Catalysed by phosphomannomutase: pmmB (MHEL_35500), manB (MHEL_36290).
3. D-Mannose 1-phosphate <=> GDP-mannose. GTP + D-Mannose 1-phosphate <=> Diphosphate + GDP-mannose (R00885, EC 2.7.7.13). Catalysed by mannose-1-phosphate guanylyltransferase: MHEL_36210.

## Cysteine biosynthesis, serine => cysteine (module M00021, complete in this genome)
1. L-Serine <=> O-Acetyl-L-serine. L-Serine + Acetyl-CoA <=> O-Acetyl-L-serine + CoA (R00586, EC 2.3.1.30). Catalysed by serine O-acetyltransferase: MHEL_24920.
2. O-Acetyl-L-serine + Hydrogen sulfide <=> L-Cysteine. O-Acetyl-L-serine + Hydrogen sulfide <=> L-Cysteine + Acetate (R00897, EC 2.5.1.47). Catalysed by cysteine synthase: MHEL_24930, MHEL_26510.

## Cysteine biosynthesis, homocysteine + serine => cysteine (module M00338, complete in this genome)
1. L-Serine + L-Homocysteine <=> L-Cystathionine. L-Serine + L-Homocysteine <=> L-Cystathionine + H2O (R01290, EC 4.2.1.22). Catalysed by cystathionine beta-synthase: MHEL_10430.
2. L-Cystathionine <=> L-Cysteine. L-Cystathionine + H2O <=> L-Cysteine + Ammonia + 2-Oxobutanoate (R01001, EC 4.4.1.1). Catalysed by cystathionine gamma-lyase: MHEL_42710.

## Phosphate acetyltransferase-acetate kinase pathway, acetyl-CoA => acetate (module M00579, complete in this genome)
1. Acetyl-CoA <=> Acetyl phosphate. Acetyl-CoA + Orthophosphate <=> CoA + Acetyl phosphate (R00230, EC 2.3.1.8). Catalysed by phosphate acetyltransferase: pta (MHEL_15950).
2. Acetyl phosphate <=> Acetate. ATP + Acetate <=> ADP + Acetyl phosphate (R00315, EC 2.7.2.1). Catalysed by acetate kinase: ackA (MHEL_15940).

## GDP-L-Fuc biosynthesis, GDP-Man => GDP-L-Fuc (module M01016, complete in this genome)
1. GDP-mannose <=> GDP-4-dehydro-6-deoxy-D-mannose. GDP-mannose <=> GDP-4-dehydro-6-deoxy-D-mannose + H2O (R00888, EC 4.2.1.47). Catalysed by GDPmannose 4,6-dehydratase: gmdA (MHEL_16110).
2. GDP-4-dehydro-6-deoxy-D-mannose <=> GDP-L-fucose. GDP-L-fucose + NADP+ <=> GDP-4-dehydro-6-deoxy-D-mannose + NADPH + H+ (R05692, EC 1.1.1.271). Catalysed by GDP-L-fucose synthase: epiA (MHEL_16100).

## UDP-Galf biosynthesis, UDP-Glc => UDP-Galf (module M01004, complete in this genome)
1. UDP-glucose <=> UDP-alpha-D-galactose (R00291, EC 5.1.3.2). Catalysed by UDP-glucose 4-epimerase: MHEL_14570, galE1 (MHEL_26890), galE_2 (MHEL_35560).
2. UDP-alpha-D-galactose <=> UDP-alpha-D-galactofuranose (R00505, EC 5.4.99.9). Catalysed by UDP-galactopyranose mutase: glf (MHEL_24360).

## Meromycolic acid biosynthesis, initiation and elongation FAS II (KasA and KasB) (module M00886, partly present)
1. Acetyl-CoA <=> Malonyl-CoA. Reaction R00742 (MHEL_36820, MHEL_35860, accD6), as in step 1 of module M00082.
2. Malonyl-CoA + Acyl-carrier protein <=> Malonyl-[acyl-carrier protein]. Reaction R01626 (fabD2, fabD, MHEL_04440), as in step 2 of module M00082.
3. Long-chain acyl-CoA + Malonyl-[acyl-carrier protein] => Long-chain 3-oxoacyl-[acyl-carrier protein]. Reaction R13257. No gene is listed for this step.
4. From the product of step 2: Long-chain acyl-[acyl-carrier protein] + Malonyl-[acyl-carrier protein] => Long-chain 3-oxoacyl-[acyl-carrier protein]. Long-chain acyl-[acyl-carrier protein] + Malonyl-[acyl-carrier protein] <=> Long-chain 3-oxoacyl-[acyl-carrier protein] + CO2 + Acyl-carrier protein (R13258, EC 2.3.1.293). Catalysed by meromycolic acid 3-oxoacyl-[acyl-carrier protein] synthase I: MHEL_60250.
5. Long-chain 3-oxoacyl-[acyl-carrier protein] => Long-chain (3R)-3-hydroxyacyl-[acyl-carrier protein]. Long-chain (3R)-3-hydroxyacyl-[acyl-carrier protein] + NADP+ <=> Long-chain 3-oxoacyl-[acyl-carrier protein] + NADPH + H+ (R13259, EC 1.1.1.-). Catalysed by meromycolic acid 3-oxoacyl-[acyl-carrier protein] reductase: fabG_8 (MHEL_48940).
6. Long-chain (3R)-3-hydroxyacyl-[acyl-carrier protein] => Long-chain trans-2-enoyl-[acyl-carrier protein]. Long-chain (3R)-3-hydroxyacyl-[acyl-carrier protein] <=> Long-chain trans-2-enoyl-[acyl-carrier protein] + H2O (R13260, EC 4.2.1.-). Catalysed by meromycolic acid (3R)-3-hydroxyacyl-[acyl-carrier protein] dehydratase HadB: hadB (MHEL_12740); meromycolic acid (3R)-3-hydroxyacyl-[acyl-carrier protein] dehydratase HadAB: MHEL_22950.
7. Long-chain trans-2-enoyl-[acyl-carrier protein] => Long-chain acyl-[acyl-carrier protein]. Long-chain acyl-[acyl-carrier protein] + NAD+ <=> Long-chain trans-2-enoyl-[acyl-carrier protein] + NADH + H+ (R13261, EC 1.3.1.118). Catalysed by meromycolic acid enoyl-[acyl-carrier protein] reductase: inhA (MHEL_48950).
8. From the product of step 2: Very-long-chain acyl-[acyl-carrier protein] + Malonyl-[acyl-carrier protein] => Very-long-chain 3-oxoacyl-[acyl-carrier protein]. Very-long-chain acyl-[acyl-carrier protein] + Malonyl-[acyl-carrier protein] <=> Very-long-chain 3-oxoacyl-[acyl-carrier protein] + CO2 + Acyl-carrier protein (R13262, EC 2.3.1.293). Catalysed by meromycolic acid 3-oxoacyl-[acyl-carrier protein] synthase I: MHEL_60250.
9. Very-long-chain 3-oxoacyl-[acyl-carrier protein] => Very-long-chain (3R)-3-hydroxyacyl-[acyl-carrier protein]. Very-long-chain (3R)-3-hydroxyacyl-[acyl-carrier protein] + NADP+ <=> Very-long-chain 3-oxoacyl-[acyl-carrier protein] + NADPH + H+ (R13263, EC 1.1.1.-). Catalysed by meromycolic acid 3-oxoacyl-[acyl-carrier protein] reductase: fabG_8.
10. Very-long-chain (3R)-3-hydroxyacyl-[acyl-carrier protein] => Very-long-chain trans-2-enoyl-[acyl-carrier protein]. Very-long-chain (3R)-3-hydroxyacyl-[acyl-carrier protein] <=> Very-long-chain trans-2-enoyl-[acyl-carrier protein] + H2O (R13264, EC 4.2.1.-). Catalysed by meromycolic acid (3R)-3-hydroxyacyl-[acyl-carrier protein] dehydratase HadB: hadB; meromycolic acid (3R)-3-hydroxyacyl-[acyl-carrier protein] dehydratase HadAB: MHEL_22950.
11. Very-long-chain trans-2-enoyl-[acyl-carrier protein] => Very-long-chain acyl-[acyl-carrier protein]. Very-long-chain acyl-[acyl-carrier protein] + NAD+ <=> Very-long-chain trans-2-enoyl-[acyl-carrier protein] + NADH + H+ (R13265, EC 1.3.1.118). Catalysed by meromycolic acid enoyl-[acyl-carrier protein] reductase: inhA.
12. From the product of step 2: Ultra-long-chain mono-unsaturated acyl-[acyl-carrier protein] + Malonyl-[acyl-carrier protein] <=> Ultra-long-chain mono-unsaturated 3-oxo-fatty acyl-[acyl-carrier protein]. Ultra-long-chain mono-unsaturated acyl-[acyl-carrier protein] + Malonyl-[acyl-carrier protein] <=> Ultra-long-chain mono-unsaturated 3-oxo-fatty acyl-[acyl-carrier protein] + CO2 + Acyl-carrier protein (R13266, EC 2.3.1.293). Catalysed by meromycolic acid 3-oxoacyl-[acyl-carrier protein] synthase I: MHEL_60250.
13. Ultra-long-chain mono-unsaturated 3-oxo-fatty acyl-[acyl-carrier protein] <=> Ultra-long-chain mono-unsaturated (3R)-3-hydroxyacyl-[acyl-carrier protein]. Ultra-long-chain mono-unsaturated (3R)-3-hydroxyacyl-[acyl-carrier protein] + NADP+ <=> Ultra-long-chain mono-unsaturated 3-oxo-fatty acyl-[acyl-carrier protein] + NADPH + H+ (R13267, EC 1.1.1.-). Catalysed by meromycolic acid 3-oxoacyl-[acyl-carrier protein] reductase: fabG_8.
14. Ultra-long-chain mono-unsaturated (3R)-3-hydroxyacyl-[acyl-carrier protein] <=> Ultra-long-chain mono-unsaturated trans-2-enoyl-[acyl-carrier protein]. Ultra-long-chain mono-unsaturated (3R)-3-hydroxyacyl-[acyl-carrier protein] <=> Ultra-long-chain mono-unsaturated trans-2-enoyl-[acyl-carrier protein] + H2O (R13268, EC 4.2.1.-). Catalysed by meromycolic acid (3R)-3-hydroxyacyl-[acyl-carrier protein] dehydratase HadB: hadB; meromycolic acid (3R)-3-hydroxyacyl-[acyl-carrier protein] dehydratase HadAB: MHEL_22950.
15. Ultra-long-chain mono-unsaturated trans-2-enoyl-[acyl-carrier protein] <=> Ultra-long-chain mono-unsaturated acyl-[acyl-carrier protein]. Ultra-long-chain mono-unsaturated acyl-[acyl-carrier protein] + NAD+ <=> Ultra-long-chain mono-unsaturated trans-2-enoyl-[acyl-carrier protein] + NADH + H+ (R13269, EC 1.3.1.118). Catalysed by meromycolic acid enoyl-[acyl-carrier protein] reductase: inhA.
16. From the product of step 2: Ultra-long-chain di-unsaturated acyl-[acyl-carrier protein] + Malonyl-[acyl-carrier protein] <=> Ultra-long-chain di-unsaturated 3-oxo-fatty acyl-[acyl-carrier protein]. Ultra-long-chain di-unsaturated acyl-[acyl-carrier protein] + Malonyl-[acyl-carrier protein] <=> Ultra-long-chain di-unsaturated 3-oxo-fatty acyl-[acyl-carrier protein] + CO2 + Acyl-carrier protein (R13270, EC 2.3.1.294). Catalysed by meromycolic acid 3-oxoacyl-[acyl-carrier protein] synthase II: MHEL_60260.
17. Ultra-long-chain di-unsaturated 3-oxo-fatty acyl-[acyl-carrier protein] <=> Ultra-long-chain di-unsaturated (3R)-3-hydroxyacyl-[acyl-carrier protein]. Ultra-long-chain di-unsaturated (3R)-3-hydroxyacyl-[acyl-carrier protein] + NADP+ <=> Ultra-long-chain di-unsaturated 3-oxo-fatty acyl-[acyl-carrier protein] + NADPH + H+ (R13271, EC 1.1.1.-). Catalysed by meromycolic acid 3-oxoacyl-[acyl-carrier protein] reductase: fabG_8.
18. Ultra-long-chain di-unsaturated (3R)-3-hydroxyacyl-[acyl-carrier protein] <=> Ultra-long-chain di-unsaturated trans-2-enoyl-[acyl-carrier protein]. Ultra-long-chain di-unsaturated (3R)-3-hydroxyacyl-[acyl-carrier protein] <=> Ultra-long-chain di-unsaturated trans-2-enoyl-[acyl-carrier protein] + H2O (R13272, EC 4.2.1.-). Catalysed by meromycolic acid (3R)-3-hydroxyacyl-[acyl-carrier protein] dehydratase HadB: hadB; meromycolic acid (3R)-3-hydroxyacyl-[acyl-carrier protein] dehydratase HadC: MHEL_12730; meromycolic acid (3R)-3-hydroxyacyl-[acyl-carrier protein] dehydratase HadD: MHEL_14550.
19. Ultra-long-chain di-unsaturated trans-2-enoyl-[acyl-carrier protein] <=> Ultra-long-chain di-unsaturated acyl-[acyl-carrier protein]. Ultra-long-chain di-unsaturated acyl-[acyl-carrier protein] + NAD+ <=> Ultra-long-chain di-unsaturated trans-2-enoyl-[acyl-carrier protein] + NADH + H+ (R13273, EC 1.3.1.118). Catalysed by meromycolic acid enoyl-[acyl-carrier protein] reductase: inhA.

## Reductive citrate cycle (Arnon-Buchanan cycle) (module M00173, partly present)
1. Acetyl-CoA <=> Pyruvate. Reaction R01196 (MHEL_02180, orB, nifJ-1), as in the alternative to steps 1-3 of module M00307. Alternatively: Reaction R10866 (nifJ-1), as in the alternative to steps 1-3 of module M00307.
2. Pyruvate <=> Phosphoenolpyruvate. ATP + Pyruvate + H2O <=> AMP + Phosphoenolpyruvate + Orthophosphate (R00199, EC 2.7.9.2). Catalysed by pyruvate, water dikinase: MHEL_04540. Alternatively: ATP + Pyruvate + Orthophosphate <=> AMP + Phosphoenolpyruvate + Diphosphate (R00206, EC 2.7.9.1). Catalysed by pyruvate, orthophosphate dikinase: MHEL_09330.
3. Phosphoenolpyruvate <=> Oxaloacetate. Orthophosphate + Oxaloacetate <=> H2O + Phosphoenolpyruvate + CO2 (R00345, EC 4.1.1.31). Catalysed by phosphoenolpyruvate carboxylase: ppc (MHEL_48530).
  Alternative to steps 2-3: Pyruvate <=> Oxaloacetate. ATP + Pyruvate + HCO3- <=> ADP + Orthophosphate + Oxaloacetate (R00344, EC 6.4.1.1). Catalysed by pyruvate carboxylase: pyc_1 (MHEL_38140), pyc_2 (MHEL_42870).
4. Oxaloacetate <=> (S)-Malate. Reaction R00342. No gene is listed for this step.
5. (S)-Malate <=> Fumarate. Reaction R01082 (fumC), as in step 9 of module M00009.
6. Fumarate <=> Succinate. Reaction R02164 (sdhA_1, sdhA_2, MHEL_18520, sdhB, sdhC, sdhD), as in step 8 of module M00009.
7. Succinate <=> Succinyl-CoA. Reaction R00405 (sucD, sucC), as in step 7 of module M00009.
8. Succinyl-CoA <=> 2-Oxoglutarate. Reaction R01197 (MHEL_02180, orB), as in the alternative to steps 4-5 of module M00009.
9. 2-Oxoglutarate <=> Isocitrate. Reaction R00267 (MHEL_35130), as in step 3 of module M00009.
10. Isocitrate <=> cis-Aconitate. Reaction R01900 (acnA), as in step 2 of module M00009.
11. cis-Aconitate <=> Citrate. Reaction R01325 (acnA), as in step 2 of module M00009.
12. Citrate <=> (3S)-Citryl-CoA. Reaction R01322. No gene is listed for this step.
13. (3S)-Citryl-CoA <=> Oxaloacetate + Acetyl-CoA. Reaction R00354. No gene is listed for this step.

## Tetrahydrofolate biosynthesis, GTP => THF (module M00126, partly present)
1. GTP <=> Formamidopyrimidine nucleoside triphosphate. GTP + H2O <=> Formamidopyrimidine nucleoside triphosphate (R00428, EC 3.5.4.16). Catalysed by GTP cyclohydrolase IA: folE (MHEL_27180).
2. Formamidopyrimidine nucleoside triphosphate <=> 2,5-Diaminopyrimidine nucleoside triphosphate. Formamidopyrimidine nucleoside triphosphate + H2O <=> 2,5-Diaminopyrimidine nucleoside triphosphate + Formate (R05046, EC 3.5.4.16). Catalysed by GTP cyclohydrolase IA: folE.
3. 2,5-Diaminopyrimidine nucleoside triphosphate <=> 2,5-Diamino-6-(5'-triphosphoryl-3',4'-trihydroxy-2'-oxopentyl)-amino-4-oxopyrimidine (R05048, EC 3.5.4.16). Catalysed by GTP cyclohydrolase IA: folE.
4. 2,5-Diamino-6-(5'-triphosphoryl-3',4'-trihydroxy-2'-oxopentyl)-amino-4-oxopyrimidine <=> 7,8-Dihydroneopterin 3'-triphosphate. 7,8-Dihydroneopterin 3'-triphosphate + H2O <=> 2,5-Diamino-6-(5'-triphosphoryl-3',4'-trihydroxy-2'-oxopentyl)-amino-4-oxopyrimidine (R04639, EC 3.5.4.16). Catalysed by GTP cyclohydrolase IA: folE.
5. 7,8-Dihydroneopterin 3'-triphosphate <=> Dihydroneopterin phosphate. Reaction R04638. No gene is listed for this step.
6. Dihydroneopterin phosphate <=> 7,8-Dihydroneopterin. Reaction R04621. No gene is listed for this step.
7. 7,8-Dihydroneopterin <=> 6-(Hydroxymethyl)-7,8-dihydropterin. 7,8-Dihydroneopterin <=> Glycolaldehyde + 6-(Hydroxymethyl)-7,8-dihydropterin (R03504, EC 4.1.2.25). Catalysed by 7,8-dihydroneopterin aldolase/epimerase/oxygenase: folB (MHEL_27200).
8. 6-(Hydroxymethyl)-7,8-dihydropterin <=> 6-Hydroxymethyl-7,8-dihydropterin diphosphate. ATP + 6-(Hydroxymethyl)-7,8-dihydropterin <=> AMP + 6-Hydroxymethyl-7,8-dihydropterin diphosphate (R03503, EC 2.7.6.3). Catalysed by 2-amino-4-hydroxy-6-hydroxymethyldihydropteridine diphosphokinase: folK (MHEL_27210).
9. From the product of step 7: 6-(Hydroxymethyl)-7,8-dihydropterin <=> Dihydropteroate. 6-(Hydroxymethyl)-7,8-dihydropterin + 4-Aminobenzoate <=> Dihydropteroate + H2O (R03066, EC 2.5.1.15). Catalysed by dihydropteroate synthase: folP_1 (MHEL_08430), folP_2 (MHEL_27190), MHEL_38470.
10. From the product of step 8: 6-Hydroxymethyl-7,8-dihydropterin diphosphate <=> Dihydropteroate. 6-Hydroxymethyl-7,8-dihydropterin diphosphate + 4-Aminobenzoate <=> Diphosphate + Dihydropteroate (R03067, EC 2.5.1.15). Catalysed by dihydropteroate synthase: folP_1, folP_2, MHEL_38470.
11. Dihydropteroate <=> Dihydrofolate. ATP + Dihydropteroate + L-Glutamate <=> ADP + Orthophosphate + Dihydrofolate (R02237, EC 6.3.2.12, 6.3.2.17). Catalysed by dihydrofolate synthase / folylpolyglutamate synthase: MHEL_02080.
12. Dihydrofolate <=> Tetrahydrofolate. Tetrahydrofolate + NAD+ <=> Dihydrofolate + NADH + H+ (R00936, EC 1.5.1.3). Catalysed by dihydrofolate reductase: folA (MHEL_45100). Alternatively: Tetrahydrofolate + NADP+ <=> Dihydrofolate + NADPH + H+ (R00939, EC 1.5.1.3). Catalysed by dihydrofolate reductase: folA.

## Cobalamin biosynthesis, aerobic, uroporphyrinogen III => precorrin 2 => cobyrinate a,c-diamide (module M00925, partly present)
1. Uroporphyrinogen III <=> Precorrin 2. Reaction R03194 (cobA, hemD), as in step 6 of module M00846.
2. Precorrin 2 <=> Precorrin 3A. S-Adenosyl-L-methionine + Precorrin 2 <=> S-Adenosyl-L-homocysteine + Precorrin 3A + H+ (R03948, EC 2.1.1.130). Catalysed by precorrin-2 C20-methyltransferase / precorrin-3B C17-methyltransferase: MHEL_57150.
3. Precorrin 3A <=> Precorrin 3B. Precorrin 3A + Oxygen + NADH + H+ <=> Precorrin 3B + NAD+ + H2O (R05217, EC 1.14.13.83). Catalysed by precorrin-3B synthase: cobG (MHEL_57130).
4. Precorrin 3B <=> Precorrin 4. S-Adenosyl-L-methionine + Precorrin 3B <=> S-Adenosyl-L-homocysteine + Precorrin 4 (R05180, EC 2.1.1.131). Catalysed by precorrin-2 C20-methyltransferase / precorrin-3B C17-methyltransferase: MHEL_57150.
5. Precorrin 4 <=> Precorrin 5. S-Adenosyl-L-methionine + Precorrin 4 <=> S-Adenosyl-L-homocysteine + Precorrin 5 (R05181, EC 2.1.1.133). Catalysed by precorrin-4/cobalt-precorrin-4 C11-methyltransferase: cobM (MHEL_57180).
6. Precorrin 5 <=> Precorrin 6X. Precorrin 6X + Acetate + S-Adenosyl-L-homocysteine <=> Precorrin 5 + S-Adenosyl-L-methionine + H2O (R05219, EC 2.1.1.152). Catalysed by precorrin-6A synthase: cobF (MHEL_31870).
7. Precorrin 6X <=> Precorrin 6Y. Precorrin 6Y + NADP+ <=> Precorrin 6X + NADPH + H+ (R05150, EC 1.3.1.54). Catalysed by precorrin-6A/cobalt-precorrin-6A reductase: cobK (MHEL_57170).
8. Precorrin 6Y <=> Precorrin 8X. 2 S-Adenosyl-L-methionine + Precorrin 6Y <=> 2 S-Adenosyl-L-homocysteine + Precorrin 8X + CO2 (R05149, EC 2.1.1.132). Catalysed by precorrin-6B C5,15-methyltransferase / cobalt-precorrin-6B C5,C15-methyltransferase: cobL (MHEL_57190).
9. Precorrin 8X <=> Hydrogenobyrinate (R05177, EC 5.4.99.61). Catalysed by precorrin-8X/cobalt-precorrin-8 methylmutase: MHEL_57140.
10. Hydrogenobyrinate <=> Hydrogenobyrinate a,c diamide. Hydrogenobyrinate + 2 L-Glutamine + 2 ATP + 2 H2O <=> Hydrogenobyrinate a,c diamide + 2 Orthophosphate + 2 L-Glutamate + 2 ADP (R05224, EC 6.3.5.9). Catalysed by cobyrinic acid a,c-diamide synthase: cobB_3 (MHEL_44570).
11. Hydrogenobyrinate a,c diamide <=> Cob(II)yrinate a,c diamide. Hydrogenobyrinate a,c diamide + Cobalt ion + ATP + H2O <=> Cob(II)yrinate a,c diamide + Orthophosphate + ADP + H+ (R05227, EC 6.6.1.2). Catalysed by cobaltochelatase CobN: cobN (MHEL_57060).

## Methionine biosynthesis, aspartate => homoserine => methionine (module M00017, partly present)
1. L-Aspartate <=> 4-Phospho-L-aspartate. Reaction R00480 (ask), as in step 1 of module M00016.
2. 4-Phospho-L-aspartate <=> L-Aspartate 4-semialdehyde. Reaction R02291 (asd), as in step 2 of module M00016.
3. L-Aspartate 4-semialdehyde <=> L-Homoserine. Reaction R01773 (MHEL_06630), as in step 3 of module M00018. Alternatively: Reaction R01775 (MHEL_06630), as in step 3 of module M00018.
4. L-Homoserine <=> O-Succinyl-L-homoserine. Succinyl-CoA + L-Homoserine <=> CoA + O-Succinyl-L-homoserine (R01777, EC 2.3.1.46). Catalysed by homoserine O-acetyltransferase/O-succinyltransferase: metX (MHEL_35110).
5. O-Succinyl-L-homoserine <=> L-Cystathionine. O-Succinyl-L-homoserine + L-Cysteine <=> L-Cystathionine + Succinate (R03260, EC 2.5.1.48). Catalysed by cystathionine gamma-synthase: MHEL_10400.
6. From the product of step 3: L-Homoserine <=> O-Phospho-L-homoserine. Reaction R01771 (thrB), as in step 4 of module M00018.
7. O-Phospho-L-homoserine <=> L-Cystathionine. Reaction R13363. No gene is listed for this step.
8. L-Cystathionine <=> L-Homocysteine. Reaction R01286. No gene is listed for this step.
9. L-Homocysteine <=> L-Methionine. 5-Methyltetrahydrofolate + L-Homocysteine <=> Tetrahydrofolate + L-Methionine (R00946, EC 2.1.1.13). Catalysed by 5-methyltetrahydrofolate--homocysteine methyltransferase: metH (MHEL_57750). Alternatively: 5-Methyltetrahydropteroyltri-L-glutamate + L-Homocysteine <=> Tetrahydropteroyltri-L-glutamate + L-Methionine (R04405, EC 2.1.1.14). Catalysed by 5-methyltetrahydropteroyltriglutamate--homocysteine methyltransferase: metE (MHEL_38490).

## Heme biosynthesis, plants and bacteria, glutamate => heme (module M00121, partly present)
1. L-Glutamate <=> L-Glutamyl-tRNA(Glu). tRNA(Glu) + L-Glutamate + ATP <=> L-Glutamyl-tRNA(Glu) + Diphosphate + AMP (R05578, EC 6.1.1.17). Catalysed by glutamyl-tRNA synthetase: gltX_1 (MHEL_25530), gltX_2 (MHEL_42500).
2. L-Glutamyl-tRNA(Glu) <=> (S)-4-Amino-5-oxopentanoate. Reaction R04109 (hemA), as in step 1 of module M00926.
3. (S)-4-Amino-5-oxopentanoate <=> 5-Aminolevulinate. Reaction R02272 (MHEL_10780, hemL, MHEL_48110, MHEL_48190), as in step 2 of module M00926.
4. 5-Aminolevulinate <=> Porphobilinogen. Reaction R00036 (hemB), as in step 3 of module M00926.
5. Porphobilinogen <=> Hydroxymethylbilane. Reaction R00084 (hemC), as in step 4 of module M00926.
6. Hydroxymethylbilane <=> Uroporphyrinogen III. Reaction R03165 (MHEL_56730, hemD), as in step 5 of module M00926.
7. Uroporphyrinogen III <=> Coproporphyrinogen III. Reaction R03197 (hemE), as in step 6 of module M00926.
8. Coproporphyrinogen III <=> Protoporphyrinogen IX. Reaction R03220 or R06895. No gene is listed for this step.
9. Protoporphyrinogen IX <=> Protoporphyrin. Protoporphyrinogen IX + 3 Oxygen <=> Protoporphyrin + 3 Hydrogen peroxide (R03222, EC 1.3.3.4). Catalysed by protoporphyrinogen/coproporphyrinogen III oxidase: hemY.
10. Protoporphyrin <=> Heme. Protoporphyrin + Fe2+ <=> Heme + 2 H+ (R00310, EC 4.98.1.1). Catalysed by protoporphyrin/coproporphyrin ferrochelatase: hemH.

## Catechol meta-cleavage, catechol => acetyl-CoA / 4-methylcatechol => propanoyl-CoA (module M00569, partly present)
1. Catechol <=> 2-Hydroxymuconate semialdehyde. Reaction R00816. No gene is listed for this step.
2. 2-Hydroxymuconate semialdehyde <=> 2-Hydroxymuconate. 2-Hydroxymuconate semialdehyde + NAD+ + H2O <=> 2-Hydroxymuconate + NADH + H+ (R02762, EC 1.2.1.85). Catalysed by aminomuconate-semialdehyde/2-hydroxymuconate-6-semialdehyde dehydrogenase: MHEL_01580.
3. 2-Hydroxymuconate <=> gamma-Oxalocrotonate (R03966, EC 5.3.2.6). Catalysed by 4-oxalocrotonate tautomerase: MHEL_01610.
4. gamma-Oxalocrotonate <=> 2-Hydroxy-2,4-pentadienoate. gamma-Oxalocrotonate <=> 2-Hydroxy-2,4-pentadienoate + CO2 (R02602, EC 4.1.1.77). Catalysed by 2-oxo-3-hexenedioate decarboxylase: MHEL_01620.
5. 2-Hydroxy-2,4-pentadienoate <=> 4-Hydroxy-2-oxopentanoate. Reaction R02601 (MHEL_01630, MHEL_28210, hsaE), as in step 7 of module M00545.
6. 4-Hydroxy-2-oxopentanoate <=> Pyruvate + Acetaldehyde. Reaction R00750 (MHEL_01570, bphI-2, mhpE), as in step 8 of module M00545.
7. Acetaldehyde <=> Acetyl-CoA. Reaction R00228 (mhpF_1, mhpF_2, mhpF_3), as in step 9 of module M00545.
8. New starting compound: 4-Methylcatechol <=> 2-Hydroxy-5-methyl-cis,cis-muconic semialdehyde. Reaction R05295. No gene is listed for this step.
9. 2-Hydroxy-5-methyl-cis,cis-muconic semialdehyde <=> 2-Hydroxy-5-methyl-cis,cis-muconate. 2-Hydroxy-5-methyl-cis,cis-muconic semialdehyde + NAD+ + H2O <=> 2-Hydroxy-5-methyl-cis,cis-muconate + NADH + H+ (R05353, EC 1.2.1.85). Catalysed by aminomuconate-semialdehyde/2-hydroxymuconate-6-semialdehyde dehydrogenase: MHEL_01580.
10. 2-Hydroxy-5-methyl-cis,cis-muconate <=> 2-Oxo-5-methyl-cis-muconate (R05389, EC 5.3.2.6). Catalysed by 4-oxalocrotonate tautomerase: MHEL_01610.
11. 2-Oxo-5-methyl-cis-muconate <=> 2-Hydroxy-cis-hex-2,4-dienoate. 2-Oxo-5-methyl-cis-muconate <=> 2-Hydroxy-cis-hex-2,4-dienoate + CO2 (R05374, EC 4.1.1.77). Catalysed by 2-oxo-3-hexenedioate decarboxylase: MHEL_01620.
12. 2-Hydroxy-cis-hex-2,4-dienoate <=> 4-Hydroxy-2-oxohexanoic acid. Reaction R05864. No gene is listed for this step.
13. 4-Hydroxy-2-oxohexanoic acid <=> Pyruvate + Propanal. Reaction R05298. No gene is listed for this step.
14. Propanal <=> Propanoyl-CoA. Reaction R09097. No gene is listed for this step.

## Riboflavin biosynthesis, plants and bacteria, GTP => riboflavin/FMN/FAD (module M00125, partly present)
1. GTP <=> 2,5-Diamino-6-(5-phospho-D-ribosylamino)pyrimidin-4(3H)-one. GTP + 4 H2O <=> Formate + 2,5-Diamino-6-(5-phospho-D-ribosylamino)pyrimidin-4(3H)-one + 2 Orthophosphate (R00425, EC 3.5.4.25). Catalysed by 3,4-dihydroxy 2-butanone 4-phosphate synthase / GTP cyclohydrolase II: ribBA (MHEL_48350).
2. 2,5-Diamino-6-(5-phospho-D-ribosylamino)pyrimidin-4(3H)-one <=> 5-Amino-6-(5'-phosphoribosylamino)uracil. 2,5-Diamino-6-(5-phospho-D-ribosylamino)pyrimidin-4(3H)-one + H2O <=> 5-Amino-6-(5'-phosphoribosylamino)uracil + Ammonia (R03459, EC 3.5.4.26). Catalysed by diaminohydroxyphosphoribosylaminopyrimidine deaminase / 5-amino-6-(5-phosphoribosylamino)uracil reductase: ribD (MHEL_48050).
3. 5-Amino-6-(5'-phosphoribosylamino)uracil <=> 5-Amino-6-(5'-phospho-D-ribitylamino)uracil. 5-Amino-6-(5'-phospho-D-ribitylamino)uracil + NADP+ <=> 5-Amino-6-(5'-phosphoribosylamino)uracil + NADPH + H+ (R03458, EC 1.1.1.193). Catalysed by diaminohydroxyphosphoribosylaminopyrimidine deaminase / 5-amino-6-(5-phosphoribosylamino)uracil reductase: ribD.
4. 5-Amino-6-(5'-phospho-D-ribitylamino)uracil <=> 5-Amino-6-(1-D-ribitylamino)uracil. Reaction R07280. No gene is listed for this step.
5. New starting compound: D-Ribulose 5-phosphate <=> L-3,4-Dihydroxybutan-2-one 4-phosphate. D-Ribulose 5-phosphate <=> L-3,4-Dihydroxybutan-2-one 4-phosphate + Formate (R07281, EC 4.1.99.12). Catalysed by 3,4-dihydroxy 2-butanone 4-phosphate synthase / GTP cyclohydrolase II: ribBA.
6. 5-Amino-6-(1-D-ribitylamino)uracil + L-3,4-Dihydroxybutan-2-one 4-phosphate <=> 6,7-Dimethyl-8-(D-ribityl)lumazine. 5-Amino-6-(1-D-ribitylamino)uracil + L-3,4-Dihydroxybutan-2-one 4-phosphate <=> 6,7-Dimethyl-8-(D-ribityl)lumazine + 2 H2O + Orthophosphate (R04457, EC 2.5.1.78). Catalysed by 6,7-dimethyl-8-ribityllumazine synthase: ribH (MHEL_48360).
7. 6,7-Dimethyl-8-(D-ribityl)lumazine <=> Riboflavin. 2 6,7-Dimethyl-8-(D-ribityl)lumazine <=> Riboflavin + 5-Amino-6-(1-D-ribitylamino)uracil (R00066, EC 2.5.1.9). Catalysed by riboflavin synthase: ribE (MHEL_48250).
8. Riboflavin <=> FMN. ATP + Riboflavin <=> ADP + FMN (R00549, EC 2.7.1.26). Catalysed by riboflavin kinase / FMN adenylyltransferase: ribF (MHEL_44880).
9. FMN <=> FAD. ATP + FMN <=> Diphosphate + FAD (R00161, EC 2.7.7.2). Catalysed by riboflavin kinase / FMN adenylyltransferase: ribF.
